One subsystem of Model Exported from COBRA Toolbox (emilpaulitz/PCM), a genome-scale metabolic model of an organism or community that the file does not name: 5 reactions and 8 genes.

1. N2-acetyl-L-ornithine amidohydrolase, EC 3.5.1.14, 3.5.1.16
   H2O, water + N-Acetylornithine → Acetate + L-Ornithine + H+, proton  (chloroplast)
   Genes: Potri.001G143200 or Potri.003G091100
   Note: Evidence and GPR from Uniprot or BRENDA

2. N2-Acetyl-L-ornithine:2-oxoglutarate aminotransferase, EC 2.6.1.11
   alpha-Ketoglutarate, 2-Oxoglutarate + H+, proton + N-Acetylornithine ⇌ Glutamate + N-Acetyl-L-glutamate 5-semialdehyde  (chloroplast)
   Genes: LOC117850888

3. acetyl-CoA:L-glutamate N-acetyltransferase, EC 2.3.1.1
   [FA0705] CoA 2:0 [Acetyl coenzyme A] + Glutamate + H+, proton ⇌ CoA + N-Acetyl-L-glutamate  (chloroplast)
   Genes: LOC117840639 or LOC117842490

4. ATP:N-acetyl-L-glutamate 5-phosphotransferase, EC 2.7.2.8
   Adenosine 5-triphosphate + H+, proton + N-Acetyl-L-glutamate ⇌ Adenosine 5-diphosphate + N-Acetyl-L-glutamate 5-phosphate  (chloroplast)
   Genes: LOC117862460 or LOC117865379

5. N-acetyl-L-glutamate-5-semialdehyde:NADP+ 5-oxidoreductase (phosphrylating), EC 1.2.1.38
   NADP+ + Orthophosphate + H+, proton + N-Acetyl-L-glutamate 5-semialdehyde ⇌ NADPH + N-Acetyl-L-glutamate 5-phosphate  (chloroplast)
   Genes: LOC117839750

Subsystem: MetaCyc:L-ornithine biosynthesis I